One subsystem of AGORA 1.03 Clostridium botulinum A str. Hall, a genome-scale metabolic model of Clostridium botulinum A str. Hall: 20 reactions and 26 genes.

1. aspartate kinase, irreversible
   L-aspartate(1-) + ATP → 4-Phospho-L-aspartate + ADP  (cytosol)
   Genes: 441771.4.peg.1541 or 441771.4.peg.2099 or 441771.4.peg.3044

2. aspartate-semialdehyde dehydrogenase, EC 1.2.1.11
   L-Aspartate 4-semialdehyde + NADP+ + phosphate ⇌ 4-Phospho-L-aspartate + H+ + NADPH  (cytosol)
   Genes: 441771.4.peg.2866

3. choline dehydrogenase, EC 1.1.1, 1.1.1.1
   Choline + NAD+ → betaine aldehyde + H+ + NADH  (cytosol)
   Genes: g.1489.peg.1632 or g.1489.peg.2253

4. homoserine dehydrogenase (NADH)
   L-homoserine + NAD+ ⇌ L-Aspartate 4-semialdehyde + H+ + NADH  (cytosol)
   Genes: 441771.4.peg.1542 or 441771.4.peg.1692

5. homoserine dehydrogenase (NADPH), EC 1.1.1.3
   L-homoserine + NADP+ ⇌ L-Aspartate 4-semialdehyde + H+ + NADPH  (cytosol)
   Genes: 441771.4.peg.1542 or 441771.4.peg.1692

6. homoserine kinase, EC 2.7.1.39
   ATP + L-homoserine → ADP + H+ + O-phosphonato-L-homoserine(2-)  (cytosol)
   Genes: 441771.4.peg.1540

7. Threonine Synthase, EC 4.2.3.1
   H2O + O-phosphonato-L-homoserine(2-) → phosphate + L-threonine  (cytosol)
   Genes: 441771.4.peg.1539

8. Threonine aldolase
   L-threonine → acetaldehyde + Glycine  (cytosol)
   Genes: 441771.4.peg.2007

9. glycine-cleavage complex, EC 1.4.4.2
   Glycine + H+ + Lipoylprotein → S-Aminomethyldihydrolipoylprotein + CO2  (cytosol)
   Genes: ((g.1489.peg.3296)) or ((g.1489.peg.3276))

10. glycine cleavage complex, EC 2.1.2.10
   S-Aminomethyldihydrolipoylprotein + 5,6,7,8-Tetrahydrofolate → Dihydrolipolprotein + 5,10-Methylenetetrahydrofolate + Ammonium  (cytosol)
   Genes: ((g.1489.peg.3320) and (g.1489.peg.3206)) or ((g.1489.peg.1443))

11. glycine-cleavage complex, EC 1.8.1.4
   Dihydrolipolprotein + NAD+ → H+ + Lipoylprotein + NADH  (cytosol)
   Genes: ((g.1489.peg.3399)) or ((g.1489.peg.3320)) or ((g.1489.peg.3276) and (g.1489.peg.3320) and (g.1489.peg.3296))

12. glycine C-acetyltransferase, EC 2.3.1.29, 2.3.1.37
   Acetyl-CoA + Glycine ⇌ L-2-amino-3-oxobutanoic acid + CoA  (cytosol)

13. L-threonine dehydrogenase, EC 1.1.1.103
   NAD+ + L-threonine → L-2-amino-3-oxobutanoic acid + H+ + NADH  (cytosol)
   Genes: 441771.4.peg.1940

14. L-Threonine Deaminase, EC 4.3.1.19
   L-threonine → 2-Oxobutanoate + Ammonium  (cytosol)
   Genes: 441771.4.peg.3204

15. 3-Phospho-D-glycerateNAD+ 2-oxidoreductase
   3-Phospho-D-glycerate + NAD+ ⇌ 3-phosphonatooxypyruvate(3-) + H+ + NADH  (cytosol)
   Genes: 441771.4.peg.1064

16. Phosphoserine Transaminase, EC 2.6.1.52
   3-phosphonatooxypyruvate(3-) + L-glutamate(1-) → 2-Oxoglutarate + O-Phospho-L-serine  (cytosol)

17. Phosphoserine Phosphatase (L-Serine), EC 3.1.3.3
   H2O + O-Phospho-L-serine → phosphate + L-serine  (cytosol)
   Genes: 441771.4.peg.1022 or 441771.4.peg.2461

18. L-Serine hydro-lyase (adding homocysteine)
   Hydrogen sulfide + L-serine → L-cysteine + H2O  (cytosol)
   Genes: g.1489.peg.3083

19. glycine hydroxymethyltransferase
   L-serine + 5,6,7,8-Tetrahydrofolate → Glycine + H2O + 5,10-Methylenetetrahydrofolate  (cytosol)
   Genes: 441771.4.peg.2292

20. serine-pyruvate aminotransferase, EC 2.6.1.51
   pyruvate + L-serine ⇌ L-alanine + 3-hydroxypyruvate  (cytosol)
   Genes: g.1489.peg.100 or g.1489.peg.584

Subsystem: Glycine, serine, alanine, and threonine metabolism